filtered-Reactions.tbl (DriesClose/Validation-PaRMMoSaHN): UDP-alpha-D-galactose biosynthesis
Organism: an organism or community that the file does not name
3 reactions and 1 gene.

1. UDPglucose 4-epimerase, EC 5.1.3.2
   UDP-glucose ⇌ UDP-galactose  (cytosol)
   Genes: OCPOBL_00015

2. UDP-N-acetyl-D-glucosamine 4-epimerase, EC 5.1.3.7
   UDP-N-acetylglucosamine ⇌ UDP-N-acetyl-D-galactosamine  (cytosol)
   Genes: OCPOBL_00015

3. dTDPglucose 4-epimerase, EC 5.1.3.2
   dTDPglucose ⇌ dTDP-galactose  (cytosol)
   Genes: OCPOBL_00015